# Cardiolipin Biosynthesis CL(i-12:0/14:0/14:0/14:0) (SMP0230888)

Organism: Homo sapiens
Category: Metabolite Pathway / Metabolic

## Description
Cardiolipin (CL) is an important component of the inner mitochondrial membrane where it constitutes about 20% of the total lipid composition. It is essential for the optimal function of numerous enzymes that are involved in mitochondrial energy metabolism (Wikipedia). Cardiolipin biosynthesis occurs mainly in the mitochondria, but there also exists an alternative synthesis route for CDP-diacylglycerol that takes place in the endoplasmic reticulum. This second route may supplement this pathway. All membrane-localized enzymes are coloured dark green in the image. First, dihydroxyacetone phosphate (or glycerone phosphate) from glycolysis is used by the cytosolic enzyme glycerol-3-phosphate dehydrogenase [NAD(+)] to synthesize sn-glycerol 3-phosphate. Second, the mitochondrial outer membrane enzyme glycerol-3-phosphate acyltransferase esterifies an acyl-group to the sn-1 position of sn-glycerol 3-phosphate to form 1-acyl-sn-glycerol 3-phosphate (lysophosphatidic acid or LPA). Third, the enzyme 1-acyl-sn-glycerol-3-phosphate acyltransferase converts LPA into phosphatidic acid (PA or 1,2-diacyl-sn-glycerol 3-phosphate) by esterifying an acyl-group to the sn-2 position of the glycerol backbone. PA is then transferred to the inner mitochondrial membrane to continue cardiolipin synthesis. Fourth, magnesium-dependent phosphatidate cytidylyltransferase catalyzes the conversion of PA into CDP-diacylglycerol. Fifth, CDP-diacylglycerol--glycerol-3-phosphate 3-phosphatidyltransferase synthesizes phosphatidylglycerophosphate (PGP). Sixth, phosphatidylglycerophosphatase and protein-tyrosine phosphatase dephosphorylates PGP to form phosphatidylglycerol (PG). Last, cardiolipin synthase catalyzes the synthesis of cardiolipin by transferring a phosphatidyl group from a second CDP-diacylglycerol to PG. It requires a divalent metal cation cofactor.

## Reactions among these elements
1. Dihydroxyacetone phosphate + NADH => Glycerol 3-phosphate + NAD; catalysed by Glycerol-3-phosphate dehydrogenase [NAD(+)], cytoplasmic (GPD1)
2. Isododecanoyl-CoA + Glycerol 3-phosphate => Coenzyme A + LysoPA(i-12:0/0:0); catalysed by Glycerol-3-phosphate acyltransferase (GPAM)

## Proteins
Glycerol-3-phosphate dehydrogenase [NAD(+)], cytoplasmic (GPD1, P21695); 1-Acyl-sn-glycerol-3-phosphate acyltransferase epsilon (AGPAT5, Q9NUQ2); Phosphatidate cytidylyltransferase 2 (CDS2, O95674); CDP-diacylglycerol--glycerol-3-phosphate 3-phosphatidyltransferase, mitochondrial (PGS1, Q32NB8); Phosphatidylglycerophosphatase and protein-tyrosine phosphatase 1 (PTPMT1, Q8WUK0); Cardiolipin synthase (CRLS1, Q9UJA2); Glycerol-3-phosphate acyltransferase

## Genes in the diagram
GPAM

## Metabolites
CDP-DG(14:0/14:0); Coenzyme A; Cytidine monophosphate; Cytidine triphosphate; Dihydroxyacetone phosphate; Glycerol 3-phosphate; Hydrogen Ion; Isododecanoyl-CoA; LysoPA(i-12:0/0:0); NAD; NADH; PG(16:0/16:0); Phosphate; Pyrophosphate; Tetradecanoyl-CoA ; Water

## References
PMID 16678169, PMID 21173190, PMID 22409430, PMID 16460752, PMID 24549054, PMID 7772607, PMID 14702039, PMID 17974005